Reactions with no subsystem in Komagataella phaffii GS115 (part 53 of 128)
Subsystem of modelPP_Inulinase (edkerk/pcSecYeastSpecies), a genome-scale metabolic model of Komagataella phaffii GS115. It holds 18092 reactions and 849 genes.

8836. PAS_chr3_0685_ER no real function3 (PAS_chr3_0685_ERAD3B)
   PAS_chr3_0685_misf_G1 → PAS_chr3_0685_misf_G2  (endoplasmic reticulum)

8837. PAS_chr3_0685_ER no real function4 (PAS_chr3_0685_ERAD4B)
   PAS_chr3_0685_misf_G2 → PAS_chr3_0685_misf_G3  (endoplasmic reticulum)

8838. PAS chr3 0685 GPImisfoldII (PAS_chr3_0685_ERAD5B)
   PAS_chr3_0685_misf_G3 → PAS_chr3_0685_misf_G4  (endoplasmic reticulum)

8839. PAS chr3 0685 sec Ubc6p Ubc7p Hrd1p Hrd3p Der1p complex (PAS_chr3_0685_ERADM_sec_Ubc6p_Ubc7p_Hrd1p_Hrd3p_Der1p_complex)
   PAS_chr3_0685_misf_G4 → PAS_chr3_0685_misf_G5  (endoplasmic reticulum)

8840. PAS_chr3_0685_ERADM2_sec_Ubc6p_Ubc7p_Doa10p_complex
   PAS_chr3_0685_misf_G4 → PAS_chr3_0685_misf_G5  (endoplasmic reticulum)

8841. PAS_chr3_0685_cycle_accumulation
   PAS_chr3_0685_misf → PAS_chr3_0685_misf2  (endoplasmic reticulum)

8842. PAS chr3 0685 cycle accumulation sec acc kar2p complex (PAS_chr3_0685_cycle_accumulation_sec_acc_Kar2p_complex)
   50 ATP + 50 H2O + PAS_chr3_0685_misf2 → 50 ADP + 50 Phosphate + 50 H+ + PAS_chr3_0685_misfolding_acc  (endoplasmic reticulum)

8843. PAS chr3 0685 ERAD sec Dsk2p Rad23p Uba1p complex (PAS_chr3_0685_ERAD7C_sec_Dsk2p_Rad23p_Uba1p_complex)
   PAS_chr3_0685_misf_G6 → PAS_chr3_0685_misfolding  (cytoplasm)

8844. PAS_chr3_0685_degradation_misfolding_c
   PAS_chr3_0685_misfolding → PAS_chr3_0685_subunit  (cytoplasm)

8845. r_PAS_chr3_0685_subunit_degradation
   247 H2O + 247 ATP + PAS_chr3_0685_subunit → 247 H+ + 247 Phosphate + 15 L-Glutamine + 11 L-Glutamate + 247 ADP + 4 L-Methionine + 13 L-Serine + 11 L-Alanine + 12 L-Aspartate + 12 Glycine + 13 L-Asparagine + 9 L-Arginine + L-Tryptophan + 16 L-Phenylalanine + 12 L-Lysine + 10 L-Tyrosine + 9 L-Threonine + 3 L-Cysteine + 10 L-Leucine + L-Histidine + 16 L-Valine + 4 L-Proline + 9 L-Isoleucine  (cytoplasm)

8846. PAS_chr3_0685_COPII_TransM_ERGL1B_sec_Sec12p_Sar1p_Sec23p_Sec24p_Bet1p_Bos1p_complex Pre budding complex forming for soluble proteins (PAS_chr3_0685_COPII_TransM_ERGL1B_sec_Sec12p_Sar1p_Sec23p_Sec24p_Bet1p_Bos1p_complex)
   H2O + GTP + PAS_chr3_0685 → Phosphate + H+ + GDP + PAS_chr3_0685_COP_coated  (endoplasmic reticulum)

8847. PAS_chr3_0685_COPII_TransM_ERGL1B_sec_Sec12p_Sar1p_Shl23p_Lst1p_Bet1p_Bos1p_complex Pre budding complex forming for soluble proteins (PAS_chr3_0685_COPII_TransM_ERGL1B_sec_Sec12p_Sar1p_Shl23p_Lst1p_Bet1p_Bos1p_complex)
   H2O + GTP + PAS_chr3_0685 → Phosphate + H+ + GDP + PAS_chr3_0685_COP_coated  (endoplasmic reticulum)

8848. PAS_chr3_0685 Mature (PAS_chr3_0685_Mature)
   PAS_chr3_0685 → PAS_chr3_0685_mature  (Golgi)

8849. PAS_chr3_0787_degradation_misfolding_c
   PAS_chr3_0787_misfolding → PAS_chr3_0787_subunit  (cytoplasm)

8850. r_PAS_chr3_0787_subunit_degradation
   725 H2O + 725 ATP + PAS_chr3_0787_subunit → 725 H+ + 725 Phosphate + 18 L-Glutamine + 38 L-Glutamate + 725 ADP + 9 L-Methionine + 33 L-Serine + 23 L-Alanine + 35 L-Aspartate + 35 Glycine + 35 L-Asparagine + 33 L-Arginine + 9 L-Tryptophan + 36 L-Phenylalanine + 31 L-Lysine + 36 L-Tyrosine + 24 L-Threonine + 7 L-Cysteine + 48 L-Leucine + 16 L-Histidine + 26 L-Valine + 30 L-Proline + 37 L-Isoleucine  (cytoplasm)

8851. PAS chr3 0787 OG M1 M8 GLNG Golgi N linked glycosylation I sec Och1p complex (PAS_chr3_0787_GLNG_Golgi_N_linked_glycosylation_I_sec_Och1p_complex)
   3 GDP-D-mannose + PAS_chr3_0787_OG_M1_M8 → 3 GDP + PAS_chr3_0787_OG_M1_M8_GNG_G1  (Golgi)

8852. PAS chr3 0787 OG M1 M8 GLNG Golgi N linked glycosylation II sec MPOLI complex (PAS_chr3_0787_GLNG_Golgi_N_linked_glycosylation_II_sec_MPOLI_complex)
   5.4 GDP-D-mannose + PAS_chr3_0787_OG_M1_M8_GNG_G1 → 5.4 GDP + PAS_chr3_0787_OG_M1_M8_GNG_G2  (Golgi)

8853. PAS chr3 0787 OG M1 M8 GLNG Golgi N linked glycosylation III sec MPoLII complex (PAS_chr3_0787_GLNG_Golgi_N_linked_glycosylation_III_sec_MPoLII_complex)
   18 GDP-D-mannose + PAS_chr3_0787_OG_M1_M8_GNG_G2 → 18 GDP + PAS_chr3_0787_OG_M1_M8_GNG_G3  (Golgi)

8854. PAS chr3 0787 OG M1 M8 GLNG Golgi N linked glycosylation II sec Mnn2pA complex (PAS_chr3_0787_GLNG_Golgi_N_linked_glycosylation_II_sec_Mnn2pA_complex)
   0.6 GDP-D-mannose + PAS_chr3_0787_OG_M1_M8_GNG_G3 → 0.6 GDP + PAS_chr3_0787_OG_M1_M8_GNG_G4  (Golgi)

8855. PAS chr3 0787 OG M1 M8 GNG G4 GLOG Golgi O linked manosylation I sec KTR complex (PAS_chr3_0787_GLOG_Golgi_O_linked_manosylation_I_sec_KTR_complex)
   2 GDP-D-mannose + PAS_chr3_0787_OG_M1_M8_GNG_G4 → 2 GDP + PAS_chr3_0787_OG_M1_M8_GNG_G4_GOG_G1  (Golgi)

8856. PAS_chr3_0787_OG_M1_M8_GNG_G4_GOG_G1 Mature (PAS_chr3_0787_Mature)
   PAS_chr3_0787_OG_M1_M8_GNG_G4_GOG_G1 → PAS_chr3_0787_OG_M1_M8_GNG_G4_GOG_G1_mature  (Golgi)

8857. PAS chr3 0787 OG M1 M8 GLNG Golgi N linked glycosylation II sec Mnn2pB complex (PAS_chr3_0787_GLNG_Golgi_N_linked_glycosylation_II_sec_Mnn2pB_complex)
   0.6 GDP-D-mannose + PAS_chr3_0787_OG_M1_M8_GNG_G3 → 0.6 GDP + PAS_chr3_0787_OG_M1_M8_GNG_G4  (Golgi)

8858. PAS chr3 0787 OG M1 M8 GLNG Golgi N linked glycosylation II sec Mnn2pC complex (PAS_chr3_0787_GLNG_Golgi_N_linked_glycosylation_II_sec_Mnn2pC_complex)
   0.6 GDP-D-mannose + PAS_chr3_0787_OG_M1_M8_GNG_G3 → 0.6 GDP + PAS_chr3_0787_OG_M1_M8_GNG_G4  (Golgi)

8859. PAS chr3 1014 ERAD misfold sec Kar2p complex (PAS_chr3_1014_misfold_ERAD_sec_Kar2p_complex)
   7 ATP + 7 H2O + PAS_chr3_1014 → 7 ADP + 7 Phosphate + 7 H+ + PAS_chr3_1014_misf  (endoplasmic reticulum)

8860. PAS_chr3_1014_ERAD2B
   PAS_chr3_1014_misf → PAS_chr3_1014_misf_G1  (endoplasmic reticulum)

8861. PAS_chr3_1014_ER no real function3 (PAS_chr3_1014_ERAD3B)
   PAS_chr3_1014_misf_G1 → PAS_chr3_1014_misf_G2  (endoplasmic reticulum)

8862. PAS_chr3_1014_ER no real function4 (PAS_chr3_1014_ERAD4B)
   PAS_chr3_1014_misf_G2 → PAS_chr3_1014_misf_G3  (endoplasmic reticulum)

8863. PAS chr3 1014 GPImisfoldII (PAS_chr3_1014_ERAD5B)
   PAS_chr3_1014_misf_G3 → PAS_chr3_1014_misf_G4  (endoplasmic reticulum)

8864. PAS chr3 1014 sec Ubc6p Ubc7p Hrd1p Hrd3p Der1p complex (PAS_chr3_1014_ERADM_sec_Ubc6p_Ubc7p_Hrd1p_Hrd3p_Der1p_complex)
   PAS_chr3_1014_misf_G4 → PAS_chr3_1014_misf_G5  (endoplasmic reticulum)

8865. PAS_chr3_1014_ERADM2_sec_Ubc6p_Ubc7p_Doa10p_complex
   PAS_chr3_1014_misf_G4 → PAS_chr3_1014_misf_G5  (endoplasmic reticulum)

8866. PAS_chr3_1014_cycle_accumulation
   PAS_chr3_1014_misf → PAS_chr3_1014_misf2  (endoplasmic reticulum)

8867. PAS chr3 1014 cycle accumulation sec acc kar2p complex (PAS_chr3_1014_cycle_accumulation_sec_acc_Kar2p_complex)
   70 ATP + 70 H2O + PAS_chr3_1014_misf2 → 70 ADP + 70 Phosphate + 70 H+ + PAS_chr3_1014_misfolding_acc  (endoplasmic reticulum)

8868. PAS chr3 1014 ERAD sec Dsk2p Rad23p Uba1p complex (PAS_chr3_1014_ERAD7C_sec_Dsk2p_Rad23p_Uba1p_complex)
   PAS_chr3_1014_misf_G6 → PAS_chr3_1014_misfolding  (cytoplasm)

8869. PAS_chr3_1014_degradation_misfolding_c
   PAS_chr3_1014_misfolding → PAS_chr3_1014_subunit  (cytoplasm)

8870. r_PAS_chr3_1014_subunit_degradation
   367 H2O + 367 ATP + PAS_chr3_1014_subunit → 367 H+ + 367 Phosphate + 11 L-Glutamine + 14 L-Glutamate + 367 ADP + 4 L-Methionine + 23 L-Serine + 19 L-Alanine + 9 L-Aspartate + 19 Glycine + 10 L-Asparagine + 10 L-Arginine + 4 L-Tryptophan + 19 L-Phenylalanine + 30 L-Lysine + 7 L-Tyrosine + 16 L-Threonine + 2 L-Cysteine + 30 L-Leucine + L-Histidine + 21 L-Valine + 15 L-Proline + 20 L-Isoleucine  (cytoplasm)

8871. PAS_chr3_1014_COPII_TransM_ERGL1B_sec_Sec12p_Sar1p_Sec23p_Sec24p_Bet1p_Bos1p_complex Pre budding complex forming for soluble proteins (PAS_chr3_1014_COPII_TransM_ERGL1B_sec_Sec12p_Sar1p_Sec23p_Sec24p_Bet1p_Bos1p_complex)
   H2O + GTP + PAS_chr3_1014 → Phosphate + H+ + GDP + PAS_chr3_1014_COP_coated  (endoplasmic reticulum)

8872. PAS_chr3_1014_COPII_TransM_ERGL1B_sec_Sec12p_Sar1p_Shl23p_Lst1p_Bet1p_Bos1p_complex Pre budding complex forming for soluble proteins (PAS_chr3_1014_COPII_TransM_ERGL1B_sec_Sec12p_Sar1p_Shl23p_Lst1p_Bet1p_Bos1p_complex)
   H2O + GTP + PAS_chr3_1014 → Phosphate + H+ + GDP + PAS_chr3_1014_COP_coated  (endoplasmic reticulum)

8873. PAS_chr3_1014 Mature (PAS_chr3_1014_Mature)
   PAS_chr3_1014 → PAS_chr3_1014_mature  (Golgi)

8874. PAS_chr3_1018_degradation_misfolding_c
   PAS_chr3_1018_misfolding → PAS_chr3_1018_subunit  (cytoplasm)

8875. r_PAS_chr3_1018_subunit_degradation
   864 H2O + 864 ATP + PAS_chr3_1018_subunit → 864 H+ + 864 Phosphate + 30 L-Glutamine + 36 L-Glutamate + 864 ADP + 19 L-Methionine + 44 L-Serine + 63 L-Alanine + 37 L-Aspartate + 31 Glycine + 39 L-Asparagine + 26 L-Arginine + 3 L-Tryptophan + 27 L-Phenylalanine + 32 L-Lysine + 47 L-Tyrosine + 32 L-Threonine + 6 L-Cysteine + 87 L-Leucine + 16 L-Histidine + 29 L-Valine + 30 L-Proline + 32 L-Isoleucine  (cytoplasm)

8876. PAS chr3 1018 OG M1 M8 GLNG Golgi N linked glycosylation I sec Och1p complex (PAS_chr3_1018_GLNG_Golgi_N_linked_glycosylation_I_sec_Och1p_complex)
   3 GDP-D-mannose + PAS_chr3_1018_OG_M1_M8 → 3 GDP + PAS_chr3_1018_OG_M1_M8_GNG_G1  (Golgi)

8877. PAS chr3 1018 OG M1 M8 GLNG Golgi N linked glycosylation II sec MPOLI complex (PAS_chr3_1018_GLNG_Golgi_N_linked_glycosylation_II_sec_MPOLI_complex)
   5.4 GDP-D-mannose + PAS_chr3_1018_OG_M1_M8_GNG_G1 → 5.4 GDP + PAS_chr3_1018_OG_M1_M8_GNG_G2  (Golgi)

8878. PAS chr3 1018 OG M1 M8 GLNG Golgi N linked glycosylation III sec MPoLII complex (PAS_chr3_1018_GLNG_Golgi_N_linked_glycosylation_III_sec_MPoLII_complex)
   18 GDP-D-mannose + PAS_chr3_1018_OG_M1_M8_GNG_G2 → 18 GDP + PAS_chr3_1018_OG_M1_M8_GNG_G3  (Golgi)

8879. PAS chr3 1018 OG M1 M8 GLNG Golgi N linked glycosylation II sec Mnn2pA complex (PAS_chr3_1018_GLNG_Golgi_N_linked_glycosylation_II_sec_Mnn2pA_complex)
   0.6 GDP-D-mannose + PAS_chr3_1018_OG_M1_M8_GNG_G3 → 0.6 GDP + PAS_chr3_1018_OG_M1_M8_GNG_G4  (Golgi)

8880. PAS chr3 1018 OG M1 M8 GNG G4 GLOG Golgi O linked manosylation I sec KTR complex (PAS_chr3_1018_GLOG_Golgi_O_linked_manosylation_I_sec_KTR_complex)
   2 GDP-D-mannose + PAS_chr3_1018_OG_M1_M8_GNG_G4 → 2 GDP + PAS_chr3_1018_OG_M1_M8_GNG_G4_GOG_G1  (Golgi)

8881. PAS_chr3_1018_OG_M1_M8_GNG_G4_GOG_G1 Mature (PAS_chr3_1018_Mature)
   PAS_chr3_1018_OG_M1_M8_GNG_G4_GOG_G1 → PAS_chr3_1018_OG_M1_M8_GNG_G4_GOG_G1_mature  (Golgi)

8882. PAS chr3 1018 OG M1 M8 GLNG Golgi N linked glycosylation II sec Mnn2pB complex (PAS_chr3_1018_GLNG_Golgi_N_linked_glycosylation_II_sec_Mnn2pB_complex)
   0.6 GDP-D-mannose + PAS_chr3_1018_OG_M1_M8_GNG_G3 → 0.6 GDP + PAS_chr3_1018_OG_M1_M8_GNG_G4  (Golgi)

8883. PAS chr3 1018 OG M1 M8 GLNG Golgi N linked glycosylation II sec Mnn2pC complex (PAS_chr3_1018_GLNG_Golgi_N_linked_glycosylation_II_sec_Mnn2pC_complex)
   0.6 GDP-D-mannose + PAS_chr3_1018_OG_M1_M8_GNG_G3 → 0.6 GDP + PAS_chr3_1018_OG_M1_M8_GNG_G4  (Golgi)

8884. PAS_chr3_1167 folding into v (PAS_chr3_1167_folding_v)
   PAS_chr3_1167_peptide → PAS_chr3_1167_folding  (vacuole)

8885. PAS_chr3_1167 Misfolding (PAS_chr3_1167_misfold_v)
   PAS_chr3_1167_folding → PAS_chr3_1167_misfolding  (vacuole)

8886. PAS_chr3_1167 Misfolding (PAS_chr3_1167_degradation_misfolding_v)
   PAS_chr3_1167_misfolding → PAS_chr3_1167_subunit  (vacuole)

8887. PAS_chr3_1229 folding into v (PAS_chr3_1229_folding_v)
   PAS_chr3_1229_peptide → PAS_chr3_1229_folding  (vacuole)

8888. PAS_chr3_1229 Misfolding (PAS_chr3_1229_misfold_v)
   PAS_chr3_1229_folding → PAS_chr3_1229_misfolding  (vacuole)

8889. PAS_chr3_1229 Misfolding (PAS_chr3_1229_degradation_misfolding_v)
   PAS_chr3_1229_misfolding → PAS_chr3_1229_subunit  (vacuole)

8890. PAS_chr3_1259_degradation_misfolding_c
   PAS_chr3_1259_misfolding → PAS_chr3_1259_subunit  (cytoplasm)

8891. r_PAS_chr3_1259_subunit_degradation
   321 H2O + 321 ATP + PAS_chr3_1259_subunit → 321 H+ + 321 Phosphate + 9 L-Glutamine + 21 L-Glutamate + 321 ADP + 3 L-Methionine + 17 L-Serine + 17 L-Alanine + 9 L-Aspartate + 11 Glycine + 14 L-Asparagine + 22 L-Arginine + 3 L-Tryptophan + 14 L-Phenylalanine + 13 L-Lysine + 7 L-Tyrosine + 13 L-Threonine + 6 L-Cysteine + 25 L-Leucine + 3 L-Histidine + 23 L-Valine + 5 L-Proline + 13 L-Isoleucine  (cytoplasm)

8892. PAS chr3 1259 M8 GLNG Golgi N linked glycosylation I sec Och1p complex (PAS_chr3_1259_GLNG_Golgi_N_linked_glycosylation_I_sec_Och1p_complex)
   GDP-D-mannose + PAS_chr3_1259_M8 → GDP + PAS_chr3_1259_M8_GNG_G1  (Golgi)

8893. PAS chr3 1259 M8 GLNG Golgi N linked glycosylation II sec MPOLI complex (PAS_chr3_1259_GLNG_Golgi_N_linked_glycosylation_II_sec_MPOLI_complex)
   1.8 GDP-D-mannose + PAS_chr3_1259_M8_GNG_G1 → 1.8 GDP + PAS_chr3_1259_M8_GNG_G2  (Golgi)

8894. PAS chr3 1259 M8 GLNG Golgi N linked glycosylation III sec MPoLII complex (PAS_chr3_1259_GLNG_Golgi_N_linked_glycosylation_III_sec_MPoLII_complex)
   6 GDP-D-mannose + PAS_chr3_1259_M8_GNG_G2 → 6 GDP + PAS_chr3_1259_M8_GNG_G3  (Golgi)

8895. PAS chr3 1259 M8 GLNG Golgi N linked glycosylation II sec Mnn2pA complex (PAS_chr3_1259_GLNG_Golgi_N_linked_glycosylation_II_sec_Mnn2pA_complex)
   0.2 GDP-D-mannose + PAS_chr3_1259_M8_GNG_G3 → 0.2 GDP + PAS_chr3_1259_M8_GNG_G4  (Golgi)

8896. PAS_chr3_1259_M8_GNG_G4 Mature (PAS_chr3_1259_Mature)
   PAS_chr3_1259_M8_GNG_G4 → PAS_chr3_1259_M8_GNG_G4_mature  (Golgi)

8897. PAS chr3 1259 M8 GLNG Golgi N linked glycosylation II sec Mnn2pB complex (PAS_chr3_1259_GLNG_Golgi_N_linked_glycosylation_II_sec_Mnn2pB_complex)
   0.2 GDP-D-mannose + PAS_chr3_1259_M8_GNG_G3 → 0.2 GDP + PAS_chr3_1259_M8_GNG_G4  (Golgi)

8898. PAS chr3 1259 M8 GLNG Golgi N linked glycosylation II sec Mnn2pC complex (PAS_chr3_1259_GLNG_Golgi_N_linked_glycosylation_II_sec_Mnn2pC_complex)
   0.2 GDP-D-mannose + PAS_chr3_1259_M8_GNG_G3 → 0.2 GDP + PAS_chr3_1259_M8_GNG_G4  (Golgi)

8899. PAS chr4 0103 ERAD misfold sec Kar2p complex (PAS_chr4_0103_misfold_ERAD_sec_Kar2p_complex)
   9 ATP + 9 H2O + PAS_chr4_0103 → 9 ADP + 9 Phosphate + 9 H+ + PAS_chr4_0103_misf  (endoplasmic reticulum)

8900. PAS_chr4_0103_ERAD2B
   PAS_chr4_0103_misf → PAS_chr4_0103_misf_G1  (endoplasmic reticulum)

8901. PAS_chr4_0103_ER no real function3 (PAS_chr4_0103_ERAD3B)
   PAS_chr4_0103_misf_G1 → PAS_chr4_0103_misf_G2  (endoplasmic reticulum)

8902. PAS_chr4_0103_ER no real function4 (PAS_chr4_0103_ERAD4B)
   PAS_chr4_0103_misf_G2 → PAS_chr4_0103_misf_G3  (endoplasmic reticulum)

8903. PAS chr4 0103 GPImisfoldII (PAS_chr4_0103_ERAD5B)
   PAS_chr4_0103_misf_G3 → PAS_chr4_0103_misf_G4  (endoplasmic reticulum)

8904. PAS chr4 0103 sec Ubc6p Ubc7p Hrd1p Hrd3p Der1p complex (PAS_chr4_0103_ERADM_sec_Ubc6p_Ubc7p_Hrd1p_Hrd3p_Der1p_complex)
   PAS_chr4_0103_misf_G4 → PAS_chr4_0103_misf_G5  (endoplasmic reticulum)

8905. PAS_chr4_0103_ERADM2_sec_Ubc6p_Ubc7p_Doa10p_complex
   PAS_chr4_0103_misf_G4 → PAS_chr4_0103_misf_G5  (endoplasmic reticulum)

8906. PAS_chr4_0103_cycle_accumulation
   PAS_chr4_0103_misf → PAS_chr4_0103_misf2  (endoplasmic reticulum)

8907. PAS chr4 0103 cycle accumulation sec acc kar2p complex (PAS_chr4_0103_cycle_accumulation_sec_acc_Kar2p_complex)
   90 ATP + 90 H2O + PAS_chr4_0103_misf2 → 90 ADP + 90 Phosphate + 90 H+ + PAS_chr4_0103_misfolding_acc  (endoplasmic reticulum)

8908. PAS chr4 0103 ERAD sec Dsk2p Rad23p Uba1p complex (PAS_chr4_0103_ERAD7C_sec_Dsk2p_Rad23p_Uba1p_complex)
   PAS_chr4_0103_misf_G6 → PAS_chr4_0103_misfolding  (cytoplasm)

8909. PAS_chr4_0103_degradation_misfolding_c
   PAS_chr4_0103_misfolding → PAS_chr4_0103_subunit  (cytoplasm)

8910. r_PAS_chr4_0103_subunit_degradation
   455 H2O + 455 ATP + PAS_chr4_0103_subunit → 455 H+ + 455 Phosphate + 11 L-Glutamine + 27 L-Glutamate + 455 ADP + 12 L-Methionine + 22 L-Serine + 27 L-Alanine + 16 L-Aspartate + 19 Glycine + 14 L-Asparagine + 16 L-Arginine + 5 L-Tryptophan + 15 L-Phenylalanine + 24 L-Lysine + 19 L-Tyrosine + 18 L-Threonine + L-Cysteine + 40 L-Leucine + 9 L-Histidine + 25 L-Valine + 19 L-Proline + 12 L-Isoleucine  (cytoplasm)

8911. PAS_chr4_0103_COPII_TransM_ERGL1B_sec_Sec12p_Sar1p_Sec23p_Sec24p_Bet1p_Bos1p_complex Pre budding complex forming for soluble proteins (PAS_chr4_0103_COPII_TransM_ERGL1B_sec_Sec12p_Sar1p_Sec23p_Sec24p_Bet1p_Bos1p_complex)
   H2O + GTP + PAS_chr4_0103 → Phosphate + H+ + GDP + PAS_chr4_0103_COP_coated  (endoplasmic reticulum)

8912. PAS_chr4_0103_COPII_TransM_ERGL1B_sec_Sec12p_Sar1p_Shl23p_Lst1p_Bet1p_Bos1p_complex Pre budding complex forming for soluble proteins (PAS_chr4_0103_COPII_TransM_ERGL1B_sec_Sec12p_Sar1p_Shl23p_Lst1p_Bet1p_Bos1p_complex)
   H2O + GTP + PAS_chr4_0103 → Phosphate + H+ + GDP + PAS_chr4_0103_COP_coated  (endoplasmic reticulum)

8913. PAS_chr4_0103 Mature (PAS_chr4_0103_Mature)
   PAS_chr4_0103 → PAS_chr4_0103_mature  (Golgi)

8914. PAS_chr4_0156_degradation_misfolding_c
   PAS_chr4_0156_misfolding → PAS_chr4_0156_subunit  (cytoplasm)

8915. r_PAS_chr4_0156_subunit_degradation
   659 H2O + 659 ATP + PAS_chr4_0156_subunit → 659 H+ + 659 Phosphate + 24 L-Glutamine + 24 L-Glutamate + 659 ADP + 13 L-Methionine + 52 L-Serine + 27 L-Alanine + 28 L-Aspartate + 18 Glycine + 33 L-Asparagine + 27 L-Arginine + 8 L-Tryptophan + 23 L-Phenylalanine + 17 L-Lysine + 13 L-Tyrosine + 28 L-Threonine + 9 L-Cysteine + 62 L-Leucine + 11 L-Histidine + 35 L-Valine + 19 L-Proline + 37 L-Isoleucine  (cytoplasm)

8916. PAS chr4 0156 OG M1 GLOG Golgi O linked manosylation I sec KTR complex (PAS_chr4_0156_GLOG_Golgi_O_linked_manosylation_I_sec_KTR_complex)
   4 GDP-D-mannose + PAS_chr4_0156_OG_M1 → 4 GDP + PAS_chr4_0156_OG_M1_GOG_G1  (Golgi)

8917. PAS_chr4_0156_OG_M1_GOG_G1 Mature (PAS_chr4_0156_Mature)
   PAS_chr4_0156_OG_M1_GOG_G1 → PAS_chr4_0156_OG_M1_GOG_G1_mature  (Golgi)

8918. PAS_chr4_0261_degradation_misfolding_c
   PAS_chr4_0261_misfolding → PAS_chr4_0261_subunit  (cytoplasm)

8919. r_PAS_chr4_0261_subunit_degradation
   474 H2O + 474 ATP + PAS_chr4_0261_subunit → 474 H+ + 474 Phosphate + 12 L-Glutamine + 22 L-Glutamate + 474 ADP + 9 L-Methionine + 34 L-Serine + 17 L-Alanine + 31 L-Aspartate + 15 Glycine + 27 L-Asparagine + 20 L-Arginine + 3 L-Tryptophan + 21 L-Phenylalanine + 18 L-Lysine + 18 L-Tyrosine + 23 L-Threonine + 2 L-Cysteine + 37 L-Leucine + 9 L-Histidine + 19 L-Valine + 11 L-Proline + 18 L-Isoleucine  (cytoplasm)

8920. PAS chr4 0261 GPI G6 M8 GLNG Golgi N linked glycosylation I sec Och1p complex (PAS_chr4_0261_GLNG_Golgi_N_linked_glycosylation_I_sec_Och1p_complex)
   GDP-D-mannose + PAS_chr4_0261_GPI_G6_M8 → GDP + PAS_chr4_0261_GPI_G6_M8_GNG_G1  (Golgi)

8921. PAS chr4 0261 GPI G6 M8 GLNG Golgi N linked glycosylation II sec MPOLI complex (PAS_chr4_0261_GLNG_Golgi_N_linked_glycosylation_II_sec_MPOLI_complex)
   1.8 GDP-D-mannose + PAS_chr4_0261_GPI_G6_M8_GNG_G1 → 1.8 GDP + PAS_chr4_0261_GPI_G6_M8_GNG_G2  (Golgi)

8922. PAS chr4 0261 GPI G6 M8 GLNG Golgi N linked glycosylation III sec MPoLII complex (PAS_chr4_0261_GLNG_Golgi_N_linked_glycosylation_III_sec_MPoLII_complex)
   6 GDP-D-mannose + PAS_chr4_0261_GPI_G6_M8_GNG_G2 → 6 GDP + PAS_chr4_0261_GPI_G6_M8_GNG_G3  (Golgi)

8923. PAS chr4 0261 GPI G6 M8 GLNG Golgi N linked glycosylation II sec Mnn2pA complex (PAS_chr4_0261_GLNG_Golgi_N_linked_glycosylation_II_sec_Mnn2pA_complex)
   0.2 GDP-D-mannose + PAS_chr4_0261_GPI_G6_M8_GNG_G3 → 0.2 GDP + PAS_chr4_0261_GPI_G6_M8_GNG_G4  (Golgi)

8924. PAS_chr4_0261_GPI_G6_M8_GNG_G4 Mature (PAS_chr4_0261_Mature)
   PAS_chr4_0261_GPI_G6_M8_GNG_G4 → PAS_chr4_0261_GPI_G6_M8_GNG_G4_mature  (Golgi)

8925. PAS chr4 0261 GPI G6 M8 GLNG Golgi N linked glycosylation II sec Mnn2pB complex (PAS_chr4_0261_GLNG_Golgi_N_linked_glycosylation_II_sec_Mnn2pB_complex)
   0.2 GDP-D-mannose + PAS_chr4_0261_GPI_G6_M8_GNG_G3 → 0.2 GDP + PAS_chr4_0261_GPI_G6_M8_GNG_G4  (Golgi)

8926. PAS chr4 0261 GPI G6 M8 GLNG Golgi N linked glycosylation II sec Mnn2pC complex (PAS_chr4_0261_GLNG_Golgi_N_linked_glycosylation_II_sec_Mnn2pC_complex)
   0.2 GDP-D-mannose + PAS_chr4_0261_GPI_G6_M8_GNG_G3 → 0.2 GDP + PAS_chr4_0261_GPI_G6_M8_GNG_G4  (Golgi)

8927. PAS_chr4_0261_GPI_G6_M8_GNG_G4_mature_GLER3_final demand (PAS_chr4_0261_GLER3_Final_demand)
   PAS_chr4_0261_mature → PAS_chr4_0261_folding  (endoplasmic reticulum)

8928. PAS_chr4_0395_degradation_misfolding_c
   PAS_chr4_0395_misfolding → PAS_chr4_0395_subunit  (cytoplasm)

8929. r_PAS_chr4_0395_subunit_degradation
   835 H2O + 835 ATP + PAS_chr4_0395_subunit → 835 H+ + 835 Phosphate + 21 L-Glutamine + 51 L-Glutamate + 835 ADP + 4 L-Methionine + 59 L-Serine + 44 L-Alanine + 46 L-Aspartate + 29 Glycine + 23 L-Asparagine + 13 L-Arginine + 6 L-Tryptophan + 23 L-Phenylalanine + 58 L-Lysine + 18 L-Tyrosine + 36 L-Threonine + 3 L-Cysteine + 69 L-Leucine + 11 L-Histidine + 58 L-Valine + 30 L-Proline + 42 L-Isoleucine  (cytoplasm)

8930. PAS chr4 0395 OG M1 M8 GLNG Golgi N linked glycosylation I sec Och1p complex (PAS_chr4_0395_GLNG_Golgi_N_linked_glycosylation_I_sec_Och1p_complex)
   GDP-D-mannose + PAS_chr4_0395_OG_M1_M8 → GDP + PAS_chr4_0395_OG_M1_M8_GNG_G1  (Golgi)

8931. PAS chr4 0395 OG M1 M8 GLNG Golgi N linked glycosylation II sec MPOLI complex (PAS_chr4_0395_GLNG_Golgi_N_linked_glycosylation_II_sec_MPOLI_complex)
   1.8 GDP-D-mannose + PAS_chr4_0395_OG_M1_M8_GNG_G1 → 1.8 GDP + PAS_chr4_0395_OG_M1_M8_GNG_G2  (Golgi)

8932. PAS chr4 0395 OG M1 M8 GLNG Golgi N linked glycosylation III sec MPoLII complex (PAS_chr4_0395_GLNG_Golgi_N_linked_glycosylation_III_sec_MPoLII_complex)
   6 GDP-D-mannose + PAS_chr4_0395_OG_M1_M8_GNG_G2 → 6 GDP + PAS_chr4_0395_OG_M1_M8_GNG_G3  (Golgi)

8933. PAS chr4 0395 OG M1 M8 GLNG Golgi N linked glycosylation II sec Mnn2pA complex (PAS_chr4_0395_GLNG_Golgi_N_linked_glycosylation_II_sec_Mnn2pA_complex)
   0.2 GDP-D-mannose + PAS_chr4_0395_OG_M1_M8_GNG_G3 → 0.2 GDP + PAS_chr4_0395_OG_M1_M8_GNG_G4  (Golgi)

8934. PAS chr4 0395 OG M1 M8 GNG G4 GLOG Golgi O linked manosylation I sec KTR complex (PAS_chr4_0395_GLOG_Golgi_O_linked_manosylation_I_sec_KTR_complex)
   2 GDP-D-mannose + PAS_chr4_0395_OG_M1_M8_GNG_G4 → 2 GDP + PAS_chr4_0395_OG_M1_M8_GNG_G4_GOG_G1  (Golgi)

8935. PAS_chr4_0395_OG_M1_M8_GNG_G4_GOG_G1 Mature (PAS_chr4_0395_Mature)
   PAS_chr4_0395_OG_M1_M8_GNG_G4_GOG_G1 → PAS_chr4_0395_OG_M1_M8_GNG_G4_GOG_G1_mature  (Golgi)

8936. PAS chr4 0395 OG M1 M8 GLNG Golgi N linked glycosylation II sec Mnn2pB complex (PAS_chr4_0395_GLNG_Golgi_N_linked_glycosylation_II_sec_Mnn2pB_complex)
   0.2 GDP-D-mannose + PAS_chr4_0395_OG_M1_M8_GNG_G3 → 0.2 GDP + PAS_chr4_0395_OG_M1_M8_GNG_G4  (Golgi)

8937. PAS chr4 0395 OG M1 M8 GLNG Golgi N linked glycosylation II sec Mnn2pC complex (PAS_chr4_0395_GLNG_Golgi_N_linked_glycosylation_II_sec_Mnn2pC_complex)
   0.2 GDP-D-mannose + PAS_chr4_0395_OG_M1_M8_GNG_G3 → 0.2 GDP + PAS_chr4_0395_OG_M1_M8_GNG_G4  (Golgi)

8938. PAS chr4 0403 ERAD misfold sec Kar2p complex (PAS_chr4_0403_misfold_ERAD_sec_Kar2p_complex)
   5 ATP + 5 H2O + PAS_chr4_0403 → 5 ADP + 5 Phosphate + 5 H+ + PAS_chr4_0403_misf  (endoplasmic reticulum)

8939. PAS_chr4_0403_ERAD2B
   PAS_chr4_0403_misf → PAS_chr4_0403_misf_G1  (endoplasmic reticulum)

8940. PAS_chr4_0403_ER no real function3 (PAS_chr4_0403_ERAD3B)
   PAS_chr4_0403_misf_G1 → PAS_chr4_0403_misf_G2  (endoplasmic reticulum)

8941. PAS_chr4_0403_ER no real function4 (PAS_chr4_0403_ERAD4B)
   PAS_chr4_0403_misf_G2 → PAS_chr4_0403_misf_G3  (endoplasmic reticulum)

8942. PAS chr4 0403 GPImisfoldII (PAS_chr4_0403_ERAD5B)
   PAS_chr4_0403_misf_G3 → PAS_chr4_0403_misf_G4  (endoplasmic reticulum)

8943. PAS chr4 0403 sec Ubc6p Ubc7p Hrd1p Hrd3p Der1p complex (PAS_chr4_0403_ERADM_sec_Ubc6p_Ubc7p_Hrd1p_Hrd3p_Der1p_complex)
   PAS_chr4_0403_misf_G4 → PAS_chr4_0403_misf_G5  (endoplasmic reticulum)

8944. PAS_chr4_0403_ERADM2_sec_Ubc6p_Ubc7p_Doa10p_complex
   PAS_chr4_0403_misf_G4 → PAS_chr4_0403_misf_G5  (endoplasmic reticulum)

8945. PAS_chr4_0403_cycle_accumulation
   PAS_chr4_0403_misf → PAS_chr4_0403_misf2  (endoplasmic reticulum)

8946. PAS chr4 0403 cycle accumulation sec acc kar2p complex (PAS_chr4_0403_cycle_accumulation_sec_acc_Kar2p_complex)
   50 ATP + 50 H2O + PAS_chr4_0403_misf2 → 50 ADP + 50 Phosphate + 50 H+ + PAS_chr4_0403_misfolding_acc  (endoplasmic reticulum)

8947. PAS chr4 0403 ERAD sec Dsk2p Rad23p Uba1p complex (PAS_chr4_0403_ERAD7C_sec_Dsk2p_Rad23p_Uba1p_complex)
   PAS_chr4_0403_misf_G6 → PAS_chr4_0403_misfolding  (cytoplasm)

8948. PAS_chr4_0403_degradation_misfolding_c
   PAS_chr4_0403_misfolding → PAS_chr4_0403_subunit  (cytoplasm)

8949. r_PAS_chr4_0403_subunit_degradation
   230 H2O + 230 ATP + PAS_chr4_0403_subunit → 230 H+ + 230 Phosphate + 15 L-Glutamine + 8 L-Glutamate + 230 ADP + 2 L-Methionine + 16 L-Serine + 6 L-Alanine + 7 L-Aspartate + 4 Glycine + 7 L-Asparagine + 6 L-Arginine + 5 L-Tryptophan + 10 L-Phenylalanine + 18 L-Lysine + 10 L-Tyrosine + 9 L-Threonine + 20 L-Leucine + L-Histidine + 12 L-Valine + 9 L-Proline + 13 L-Isoleucine  (cytoplasm)

8950. PAS_chr4_0403_COPII_TransM_ERGL1B_sec_Sec12p_Sar1p_Sec23p_Sec24p_Bet1p_Bos1p_complex Pre budding complex forming for soluble proteins (PAS_chr4_0403_COPII_TransM_ERGL1B_sec_Sec12p_Sar1p_Sec23p_Sec24p_Bet1p_Bos1p_complex)
   H2O + GTP + PAS_chr4_0403 → Phosphate + H+ + GDP + PAS_chr4_0403_COP_coated  (endoplasmic reticulum)

8951. PAS_chr4_0403_COPII_TransM_ERGL1B_sec_Sec12p_Sar1p_Shl23p_Lst1p_Bet1p_Bos1p_complex Pre budding complex forming for soluble proteins (PAS_chr4_0403_COPII_TransM_ERGL1B_sec_Sec12p_Sar1p_Shl23p_Lst1p_Bet1p_Bos1p_complex)
   H2O + GTP + PAS_chr4_0403 → Phosphate + H+ + GDP + PAS_chr4_0403_COP_coated  (endoplasmic reticulum)

8952. PAS_chr4_0403 Mature (PAS_chr4_0403_Mature)
   PAS_chr4_0403 → PAS_chr4_0403_mature  (Golgi)

8953. PAS_chr4_0606_degradation_misfolding_c
   PAS_chr4_0606_misfolding → PAS_chr4_0606_subunit  (cytoplasm)

8954. r_PAS_chr4_0606_subunit_degradation
   1322 H2O + 1322 ATP + PAS_chr4_0606_subunit → 1322 H+ + 1322 Phosphate + 34 L-Glutamine + 142 L-Glutamate + 1322 ADP + 6 L-Methionine + 112 L-Serine + 55 L-Alanine + 90 L-Aspartate + 40 Glycine + 44 L-Asparagine + 17 L-Arginine + 2 L-Tryptophan + 22 L-Phenylalanine + 79 L-Lysine + 17 L-Tyrosine + 91 L-Threonine + 6 L-Cysteine + 74 L-Leucine + 20 L-Histidine + 71 L-Valine + 31 L-Proline + 65 L-Isoleucine  (cytoplasm)

8955. PAS chr4 0606 OG M1 GLOG Golgi O linked manosylation I sec KTR complex (PAS_chr4_0606_GLOG_Golgi_O_linked_manosylation_I_sec_KTR_complex)
   2 GDP-D-mannose + PAS_chr4_0606_OG_M1 → 2 GDP + PAS_chr4_0606_OG_M1_GOG_G1  (Golgi)

8956. PAS_chr4_0606_OG_M1_GOG_G1 Mature (PAS_chr4_0606_Mature)
   PAS_chr4_0606_OG_M1_GOG_G1 → PAS_chr4_0606_OG_M1_GOG_G1_mature  (Golgi)

8957. PAS chr4 0775 ERAD misfold sec Kar2p complex (PAS_chr4_0775_misfold_ERAD_sec_Kar2p_complex)
   5 ATP + 5 H2O + PAS_chr4_0775 → 5 ADP + 5 Phosphate + 5 H+ + PAS_chr4_0775_misf  (endoplasmic reticulum)

8958. PAS_chr4_0775_ERAD2B
   PAS_chr4_0775_misf → PAS_chr4_0775_misf_G1  (endoplasmic reticulum)

8959. PAS_chr4_0775_ER no real function3 (PAS_chr4_0775_ERAD3B)
   PAS_chr4_0775_misf_G1 → PAS_chr4_0775_misf_G2  (endoplasmic reticulum)

8960. PAS_chr4_0775_ER no real function4 (PAS_chr4_0775_ERAD4B)
   PAS_chr4_0775_misf_G2 → PAS_chr4_0775_misf_G3  (endoplasmic reticulum)

8961. PAS chr4 0775 GPImisfoldII (PAS_chr4_0775_ERAD5B)
   PAS_chr4_0775_misf_G3 → PAS_chr4_0775_misf_G4  (endoplasmic reticulum)

8962. PAS chr4 0775 sec Ubc6p Ubc7p Hrd1p Hrd3p Der1p complex (PAS_chr4_0775_ERADM_sec_Ubc6p_Ubc7p_Hrd1p_Hrd3p_Der1p_complex)
   PAS_chr4_0775_misf_G4 → PAS_chr4_0775_misf_G5  (endoplasmic reticulum)

8963. PAS_chr4_0775_ERADM2_sec_Ubc6p_Ubc7p_Doa10p_complex
   PAS_chr4_0775_misf_G4 → PAS_chr4_0775_misf_G5  (endoplasmic reticulum)

8964. PAS_chr4_0775_cycle_accumulation
   PAS_chr4_0775_misf → PAS_chr4_0775_misf2  (endoplasmic reticulum)

8965. PAS chr4 0775 cycle accumulation sec acc kar2p complex (PAS_chr4_0775_cycle_accumulation_sec_acc_Kar2p_complex)
   50 ATP + 50 H2O + PAS_chr4_0775_misf2 → 50 ADP + 50 Phosphate + 50 H+ + PAS_chr4_0775_misfolding_acc  (endoplasmic reticulum)

8966. PAS chr4 0775 ERAD sec Dsk2p Rad23p Uba1p complex (PAS_chr4_0775_ERAD7C_sec_Dsk2p_Rad23p_Uba1p_complex)
   PAS_chr4_0775_misf_G6 → PAS_chr4_0775_misfolding  (cytoplasm)

8967. PAS_chr4_0775_degradation_misfolding_c
   PAS_chr4_0775_misfolding → PAS_chr4_0775_subunit  (cytoplasm)

8968. r_PAS_chr4_0775_subunit_degradation
   247 H2O + 247 ATP + PAS_chr4_0775_subunit → 247 H+ + 247 Phosphate + 6 L-Glutamine + 7 L-Glutamate + 247 ADP + 3 L-Methionine + 14 L-Serine + 11 L-Alanine + 4 L-Aspartate + 7 Glycine + 7 L-Asparagine + 7 L-Arginine + 4 L-Tryptophan + 17 L-Phenylalanine + 12 L-Lysine + 18 L-Tyrosine + 10 L-Threonine + 23 L-Leucine + L-Histidine + 19 L-Valine + 4 L-Proline + 17 L-Isoleucine  (cytoplasm)

8969. PAS_chr4_0775_COPII_TransM_ERGL1B_sec_Sec12p_Sar1p_Sec23p_Sec24p_Bet1p_Bos1p_complex Pre budding complex forming for soluble proteins (PAS_chr4_0775_COPII_TransM_ERGL1B_sec_Sec12p_Sar1p_Sec23p_Sec24p_Bet1p_Bos1p_complex)
   H2O + GTP + PAS_chr4_0775 → Phosphate + H+ + GDP + PAS_chr4_0775_COP_coated  (endoplasmic reticulum)

8970. PAS_chr4_0775_COPII_TransM_ERGL1B_sec_Sec12p_Sar1p_Shl23p_Lst1p_Bet1p_Bos1p_complex Pre budding complex forming for soluble proteins (PAS_chr4_0775_COPII_TransM_ERGL1B_sec_Sec12p_Sar1p_Shl23p_Lst1p_Bet1p_Bos1p_complex)
   H2O + GTP + PAS_chr4_0775 → Phosphate + H+ + GDP + PAS_chr4_0775_COP_coated  (endoplasmic reticulum)

8971. PAS_chr4_0775 Mature (PAS_chr4_0775_Mature)
   PAS_chr4_0775 → PAS_chr4_0775_mature  (Golgi)

8972. PAS_chr4_0844_DSB_PDI_BIP_NEFS_complex Formation of folding complex with Kar2ATP and disulfide bond formation (PAS_chr4_0844_DSB_sec_BIP_NEFS_complex)
   11.775 ATP + 11.775 H2O + PAS_chr4_0844 → 11.775 ADP + 11.775 Phosphate + 11.775 H+ + PAS_chr4_0844_Kar2ATPcplx  (endoplasmic reticulum)

8973. PAS chr4 0844 DSB ERAD sec Dsk2p Rad23p Uba1p complex (PAS_chr4_0844_ERAD7C_sec_Dsk2p_Rad23p_Uba1p_complex)
   PAS_chr4_0844_DSB_misf_G6 → PAS_chr4_0844_misfolding  (cytoplasm)

8974. PAS_chr4_0844_degradation_misfolding_c
   PAS_chr4_0844_misfolding → PAS_chr4_0844_subunit  (cytoplasm)

8975. r_PAS_chr4_0844_subunit_degradation
   583 H2O + 583 ATP + PAS_chr4_0844_subunit → 583 H+ + 583 Phosphate + 17 L-Glutamine + 55 L-Glutamate + 583 ADP + 4 L-Methionine + 25 L-Serine + 41 L-Alanine + 34 L-Aspartate + 20 Glycine + 16 L-Asparagine + 7 L-Arginine + 3 L-Tryptophan + 18 L-Phenylalanine + 37 L-Lysine + 16 L-Tyrosine + 17 L-Threonine + 6 L-Cysteine + 36 L-Leucine + 13 L-Histidine + 35 L-Valine + 24 L-Proline + 26 L-Isoleucine  (cytoplasm)

8976. PAS_chr4_0844_DSB Mature (PAS_chr4_0844_Mature)
   PAS_chr4_0844_DSB → PAS_chr4_0844_DSB_mature  (Golgi)

8977. PAS_chr4_0844_DSB_mature_GLER3_final demand (PAS_chr4_0844_GLER3_Final_demand)
   PAS_chr4_0844_mature → PAS_chr4_0844_folding  (endoplasmic reticulum)

8978. sec_Pdi1p_complex_formation
   PAS_chr4_0844_folding → sec_Pdi1p_complex  (endoplasmic reticulum)

8979. r_AT250_GQ_6800866_subunit_degradation
   218 H2O + 218 ATP + AT250_GQ_6800866_subunit → 218 H+ + 218 Phosphate + 10 L-Glutamine + 6 L-Glutamate + 218 ADP + 8 L-Methionine + 9 L-Serine + 7 L-Alanine + 10 L-Aspartate + 5 Glycine + 11 L-Asparagine + 11 L-Arginine + 2 L-Tryptophan + 11 L-Phenylalanine + 10 L-Lysine + 11 L-Tyrosine + 8 L-Threonine + 2 L-Cysteine + 16 L-Leucine + 2 L-Histidine + 7 L-Valine + 8 L-Proline + 15 L-Isoleucine  (cytoplasm)

8980. r_AT250_GQ_6801396_subunit_degradation
   741 H2O + 741 ATP + AT250_GQ_6801396_subunit → 741 H+ + 741 Phosphate + 30 L-Glutamine + 39 L-Glutamate + 741 ADP + 7 L-Methionine + 62 L-Serine + 26 L-Alanine + 31 L-Aspartate + 34 Glycine + 24 L-Asparagine + 18 L-Arginine + 6 L-Tryptophan + 26 L-Phenylalanine + 38 L-Lysine + 21 L-Tyrosine + 32 L-Threonine + 13 L-Cysteine + 54 L-Leucine + 16 L-Histidine + 36 L-Valine + 26 L-Proline + 32 L-Isoleucine  (cytoplasm)

8981. r_AT250_GQ_6804378_subunit_degradation
   3315 H2O + 3315 ATP + AT250_GQ_6804378_subunit → 3315 H+ + 3315 Phosphate + 253 L-Glutamine + 149 L-Glutamate + 3315 ADP + 30 L-Methionine + 274 L-Serine + 179 L-Alanine + 135 L-Aspartate + 112 Glycine + 182 L-Asparagine + 85 L-Arginine + 22 L-Tryptophan + 67 L-Phenylalanine + 115 L-Lysine + 65 L-Tyrosine + 157 L-Threonine + 2 L-Cysteine + 148 L-Leucine + 76 L-Histidine + 150 L-Valine + 259 L-Proline + 91 L-Isoleucine  (cytoplasm)

8982. r_AT250_GQ_6805290_SP_degradation
   27 H2O + 27 ATP + AT250_GQ_6805290_sp → 27 H+ + 27 Phosphate + L-Glutamine + 27 ADP + L-Methionine + Glycine + L-Tryptophan + L-Phenylalanine + L-Lysine + 3 L-Tyrosine + L-Cysteine + 5 L-Leucine + 2 L-Valine + 4 L-Isoleucine  (cytoplasm)

8983. r_PAS_FragB_0071_SP_degradation
   27 H2O + 27 ATP + PAS_FragB_0071_sp → 27 H+ + 27 Phosphate + L-Glutamine + 2 L-Glutamate + 27 ADP + L-Methionine + L-Serine + L-Alanine + Glycine + L-Arginine + 2 L-Lysine + L-Threonine + L-Cysteine + 4 L-Leucine + 2 L-Histidine + 3 L-Isoleucine  (cytoplasm)

8984. r_PAS_chr1-1_0011_SP_degradation
   26 H2O + 26 ATP + PAS_chr1-1_0011_sp → 26 H+ + 26 Phosphate + 26 ADP + L-Methionine + L-Serine + 5 L-Alanine + 2 L-Arginine + L-Threonine + 2 L-Cysteine + L-Leucine + L-Histidine + 2 L-Valine + 4 L-Isoleucine  (cytoplasm)

8985. r_PAS_chr1-1_0023_SP_degradation
   27 H2O + 27 ATP + PAS_chr1-1_0023_sp → 27 H+ + 27 Phosphate + L-Glutamine + 2 L-Glutamate + 27 ADP + L-Methionine + 3 L-Serine + L-Aspartate + Glycine + 2 L-Phenylalanine + 3 L-Lysine + L-Threonine + L-Leucine + 3 L-Valine + L-Proline + L-Isoleucine  (cytoplasm)

8986. r_PAS_chr1-1_0035_SP_degradation
   27 H2O + 27 ATP + PAS_chr1-1_0035_sp → 27 H+ + 27 Phosphate + 2 L-Glutamine + 2 L-Glutamate + 27 ADP + L-Methionine + 2 L-Serine + L-Alanine + L-Aspartate + Glycine + L-Asparagine + L-Phenylalanine + L-Threonine + 3 L-Leucine + 3 L-Valine + L-Proline + L-Isoleucine  (cytoplasm)

8987. r_PAS_chr1-1_0123_SP_degradation
   27 H2O + 27 ATP + PAS_chr1-1_0123_sp → 27 H+ + 27 Phosphate + 4 L-Glutamine + 27 ADP + L-Methionine + L-Serine + L-Aspartate + Glycine + 3 L-Asparagine + L-Tryptophan + 2 L-Lysine + 3 L-Leucine + 2 L-Histidine + 2 L-Valine  (cytoplasm)

8988. r_PAS_chr1-1_0237_SP_degradation
   26 H2O + 26 ATP + PAS_chr1-1_0237_sp → 26 H+ + 26 Phosphate + L-Glutamine + 26 ADP + L-Methionine + 3 L-Serine + 2 L-Alanine + L-Arginine + L-Lysine + L-Threonine + L-Cysteine + 3 L-Leucine + 4 L-Valine + 2 L-Isoleucine  (cytoplasm)

8989. r_PAS_chr1-1_0437_SP_degradation
   27 H2O + 27 ATP + PAS_chr1-1_0437_sp → 27 H+ + 27 Phosphate + 2 L-Glutamine + L-Glutamate + 27 ADP + L-Methionine + L-Serine + 2 L-Alanine + L-Aspartate + L-Asparagine + 2 L-Arginine + 3 L-Lysine + L-Tyrosine + 2 L-Threonine + 2 L-Leucine + L-Histidine + L-Isoleucine  (cytoplasm)

8990. r_PAS_chr1-3_0202_SP_degradation
   27 H2O + 27 ATP + PAS_chr1-3_0202_sp → 27 H+ + 27 Phosphate + L-Glutamate + 27 ADP + L-Methionine + 2 L-Serine + L-Aspartate + L-Arginine + 3 L-Phenylalanine + L-Lysine + L-Threonine + 3 L-Leucine + 3 L-Valine + 3 L-Proline + L-Isoleucine  (cytoplasm)

8991. r_PAS_chr1-3_0236_SP_degradation
   27 H2O + 27 ATP + PAS_chr1-3_0236_sp → 27 H+ + 27 Phosphate + L-Glutamate + 27 ADP + L-Methionine + L-Serine + L-Alanine + 2 L-Aspartate + Glycine + L-Asparagine + 3 L-Arginine + L-Tryptophan + L-Lysine + L-Tyrosine + L-Threonine + 2 L-Leucine + 2 L-Valine + L-Proline + L-Isoleucine  (cytoplasm)

8992. r_PAS_chr1-4_0037_SP_degradation
   27 H2O + 27 ATP + PAS_chr1-4_0037_sp → 27 H+ + 27 Phosphate + L-Glutamine + 27 ADP + L-Methionine + L-Serine + L-Alanine + 2 Glycine + 3 L-Arginine + 2 L-Phenylalanine + L-Threonine + 6 L-Leucine + L-Histidine + L-Valine + L-Isoleucine  (cytoplasm)

8993. r_PAS_chr1-4_0091_subunit_degradation
   282 H2O + 282 ATP + PAS_chr1-4_0091_subunit → 282 H+ + 282 Phosphate + 8 L-Glutamine + 16 L-Glutamate + 282 ADP + 7 L-Methionine + 13 L-Serine + 7 L-Alanine + 18 L-Aspartate + 12 Glycine + 7 L-Asparagine + 12 L-Arginine + 2 L-Tryptophan + 5 L-Phenylalanine + 30 L-Lysine + 7 L-Tyrosine + 8 L-Threonine + 3 L-Cysteine + 26 L-Leucine + 4 L-Histidine + 14 L-Valine + 7 L-Proline + 12 L-Isoleucine  (cytoplasm)

8994. r_PAS_chr1-4_0629_SP_degradation
   27 H2O + 27 ATP + PAS_chr1-4_0629_sp → 27 H+ + 27 Phosphate + 2 L-Glutamate + 27 ADP + L-Methionine + L-Serine + 2 L-Alanine + L-Aspartate + Glycine + 2 L-Arginine + L-Tryptophan + 2 L-Phenylalanine + 2 L-Leucine + 2 L-Valine + 2 L-Proline + 2 L-Isoleucine  (cytoplasm)

8995. r_PAS_chr2-1_0039_subunit_degradation
   1190 H2O + 1190 ATP + PAS_chr2-1_0039_subunit → 1190 H+ + 1190 Phosphate + 41 L-Glutamine + 69 L-Glutamate + 1190 ADP + 21 L-Methionine + 86 L-Serine + 28 L-Alanine + 57 L-Aspartate + 27 Glycine + 79 L-Asparagine + 26 L-Arginine + 6 L-Tryptophan + 58 L-Phenylalanine + 74 L-Lysine + 31 L-Tyrosine + 41 L-Threonine + 9 L-Cysteine + 116 L-Leucine + 15 L-Histidine + 49 L-Valine + 14 L-Proline + 70 L-Isoleucine  (cytoplasm)

8996. r_PAS_chr2-1_0417_SP_degradation
   24 H2O + 24 ATP + PAS_chr2-1_0417_sp → 24 H+ + 24 Phosphate + L-Glutamine + 24 ADP + L-Methionine + 2 L-Serine + Glycine + L-Asparagine + L-Arginine + 2 L-Tryptophan + 3 L-Phenylalanine + L-Cysteine + 3 L-Leucine + 2 L-Valine + L-Isoleucine  (cytoplasm)

8997. r_PAS_chr2-1_0433_SP_degradation
   27 H2O + 27 ATP + PAS_chr2-1_0433_sp → 27 H+ + 27 Phosphate + L-Glutamine + 4 L-Glutamate + 27 ADP + 2 L-Methionine + L-Serine + L-Alanine + L-Aspartate + L-Phenylalanine + L-Lysine + L-Threonine + L-Leucine + L-Valine + 3 L-Proline + 3 L-Isoleucine  (cytoplasm)

8998. r_PAS_chr2-1_0546_SP_degradation
   27 H2O + 27 ATP + PAS_chr2-1_0546_sp → 27 H+ + 27 Phosphate + 2 L-Glutamine + 2 L-Glutamate + 27 ADP + L-Methionine + 2 L-Alanine + L-Asparagine + L-Arginine + L-Tryptophan + L-Threonine + 2 L-Leucine + 4 L-Valine + 2 L-Proline + 2 L-Isoleucine  (cytoplasm)

8999. r_PAS_chr2-1_0564_SP_degradation
   48 H2O + 48 ATP + PAS_chr2-1_0564_sp → 48 H+ + 48 Phosphate + 2 L-Glutamine + 48 ADP + 2 L-Methionine + L-Serine + 3 L-Alanine + L-Aspartate + Glycine + 2 L-Asparagine + L-Arginine + 2 L-Phenylalanine + 3 L-Lysine + 2 L-Threonine + L-Cysteine + 9 L-Leucine + L-Histidine + 2 L-Valine + 3 L-Proline + L-Isoleucine  (cytoplasm)

9000. r_PAS_chr2-1_0589_SP_degradation
   27 H2O + 27 ATP + PAS_chr2-1_0589_sp → 27 H+ + 27 Phosphate + L-Glutamate + 27 ADP + L-Methionine + 2 L-Serine + 2 L-Alanine + L-Aspartate + Glycine + 2 L-Asparagine + L-Arginine + L-Lysine + L-Tyrosine + 2 L-Threonine + 2 L-Leucine + 2 L-Valine + L-Proline + L-Isoleucine  (cytoplasm)